One subsystem of SRR9206461.asm1 (Gibbons-Lab/2021_microbiome_course_data), a genome-scale metabolic model of an organism or community that the file does not name: 32 reactions and 20 genes.
The model file names no subsystems; reactions are grouped by the subsystem or pathway that their identifiers have in BiGG, VMH, KEGG or MetaCyc, so a group may be only a fragment of its pathway.

reaction | equation | compartment | EC | gene rule | PMID
Acetaldehyde reversible transport | Acetaldehyde [extracellular space] ⇌ Acetaldehyde [cytosol] | several | - | none (spontaneous) | -
Transport of N-Acetyl-L-Glutamate, Diffusion | N-Acetyl-L-glutamate [cytosol] ⇌ N-Acetyl-L-glutamate [extracellular space] | several | - | - | -
N-acetyl-D-mannosamine transport via PTS | N-Acetyl-D-mannosamine [extracellular space] + Phosphoenolpyruvate [cytosol] → N-Acetyl-D-mannosamine 6-phosphate [cytosol] + Pyruvate [cytosol] | several | - | k141_40_62 | -
2 oxoglutarate reversible transport via symport | 2-Oxoglutarate [extracellular space] + H+ [extracellular space] → 2-Oxoglutarate [cytosol] + H+ [cytosol] | several | - | k141_62_204 | -
L alanine reversible transport via proton symport | L-Alanine [extracellular space] + H+ [extracellular space] → L-Alanine [cytosol] + H+ [cytosol] | several | - | k141_37_233 | -
Alanine-Sodium symporter | L-Alanine [extracellular space] + Sodium [extracellular space] → L-Alanine [cytosol] + Sodium [cytosol] | several | - | k141_37_233 or k141_37_314 | -
L-asparagine transport in via sodium symport | L-Asparagine [extracellular space] + Sodium [extracellular space] → L-Asparagine [cytosol] + Sodium [cytosol] | several | - | k141_37_314 | -
Benzoate transport (diffusion) | Benzoate [extracellular space] ⇌ Benzoate [cytosol] | several | - | none (spontaneous) | -
CAATPS | ATP [cytosol] + 2 Calcium [cytosol] + H2O [cytosol] → ADP [cytosol] + 2 Calcium [extracellular space] + H+ [extracellular space] + Phosphate [cytosol] | several | - | k141_59_214 | -
CO2 transporter via diffusion | CO2 [extracellular space] ⇌ CO2 [cytosol] | several | - | k141_62_77 (can also be spontaneous) | -
Ethanolamine transport via diffusion  extracellular | Ethanolamine [extracellular space] ⇌ Ethanolamine [cytosol] | several | - | - | -
Iron  II  transport | Fe2+ [extracellular space] → Fe2+ [cytosol] | several | - | k141_12_86 or k141_38_34 or k141_38_446 or k141_40_44 | -
Formate transport via diffusion | Formate [cytosol] → Formate [extracellular space] | several | - | k141_35_169 | -
Glycoaldehydye reversible transport | Glycolaldehyde [extracellular space] ⇌ Glycolaldehyde [cytosol] | several | - | - | -
Glyceraldehyde facilitated diffusion | D-Glyceraldehyde [extracellular space] ⇌ D-Glyceraldehyde [cytosol] | several | - | k141_62_77 | -
Glycerol transport via channel | Glycerol [cytosol] ⇌ Glycerol [extracellular space] | several | - | k141_62_77 | -
Glycine reversible transport via proton symport | Glycine [extracellular space] + H+ [extracellular space] → Glycine [cytosol] + H+ [cytosol] | several | - | k141_37_233 | -
Glycine transport via sodium symport | Glycine [extracellular space] + Sodium [extracellular space] → Glycine [cytosol] + Sodium [cytosol] | several | - | k141_37_233 or k141_37_314 | -
Guanine transport | Guanine [extracellular space] ⇌ Guanine [cytosol] | several | - | k141_62_33 | -
H2O transport via diffusion | H2O [extracellular space] ⇌ H2O [cytosol] | several | - | k141_62_77 (can also be spontaneous) | -
HMR 9638 | 4-Aminobutanal [cytosol] ⇌ 4-Aminobutanal [extracellular space] | several | - | - | -
Lactose transport via proton symport | H+ [extracellular space] + Lactose [extracellular space] → H+ [cytosol] + Lactose [cytosol] | several | - | - | -
D mannose transport in via proton symport | H+ [extracellular space] + D-Mannose [extracellular space] → H+ [cytosol] + D-Mannose [cytosol] | several | - | k141_37_205 or k141_46_19 | -
Sodium proton antiporter  HNA is 11 | H+ [extracellular space] + Sodium [cytosol] → H+ [cytosol] + Sodium [extracellular space] | several | - | k141_37_463 or k141_56_19 or k141_59_143 or k141_59_180 | -
Ammonia reversible transport | Ammonium [extracellular space] ⇌ Ammonium [cytosol] | several | - | k141_62_77 | -
NO transport (diffusion) | Nitric oxide [extracellular space] ⇌ Nitric oxide [cytosol] | several | - | - | -
Octadecenoate  n C181  transport in via uniport | Octadecenoate (n-C18:1) [extracellular space] ⇌ Octadecenoate (n-C18:1) [cytosol] | several | - | - | -
Heme transport | Protoheme [extracellular space] ⇌ Protoheme [cytosol] | several | - | - | -
Phosphate reversible transport via symport | H+ [extracellular space] + Phosphate [extracellular space] → H+ [cytosol] + Phosphate [cytosol] | several | - | k141_37_238 | -
Spermidine transport in via proton antiport | H+ [extracellular space] + Spermidine [cytosol] → H+ [cytosol] + Spermidine [extracellular space] | several | - | k141_38_176 | -
Thymine reversible transport via facilated diffusion | Thymine [extracellular space] ⇌ Thymine [cytosol] | several | - | k141_62_33 | -
Uracil transport via facilated diffusion | Uracil [extracellular space] ⇌ Uracil [cytosol] | several | - | k141_62_33 | -

Subsystem: Transport, extracellular